One subsystem of SRR9219958.asm1 (Gibbons-Lab/2021_microbiome_course_data), a genome-scale metabolic model of an organism or community that the file does not name: 6 reactions and 2 genes.
The model file names no subsystems; reactions are grouped by the subsystem or pathway that their identifiers have in BiGG, VMH, KEGG or MetaCyc, so a group may be only a fragment of its pathway.

1. Benzoate CoA ligase, EC 6.2.1.25
   ATP + Benzoate + CoA + 4 H+ => AMP + Benzoyl-CoA + Diphosphate  (cytosol)

2. Benzoylsuccinyl-CoA thiolase
   CoA + 4 H+ + O-Succinylbenzoyl-CoA <=> Benzoyl-CoA + Succinyl-CoA  (cytosol)

3. Succinyl:4-hydroxybenzoate CoA transferase
   4-Hydroxybenzoate + Succinyl-CoA <=> 4 hydroxybenoyl CoA + Succinate  (cytosol)

4. 4-hydroxybenzoate--coenzyme A ligase, EC 6.2.1.27
   4-Hydroxybenzoate + ATP + CoA => 4 hydroxybenoyl CoA + AMP + Diphosphate  (cytosol)

5. Benzylsuccinate synthase, EC 4.1.99.11
   Fumarate + Toluene <=> Benzylsuccinate  (cytosol)
   Genes: k141_75_93

6. 2-[hydroxy(phenyl)methyl]-succinyl-CoA dehydrogenase
   (Hydroxymethylphenyl)succinyl-CoA + NAD+ <=> H+ + NADH + O-Succinylbenzoyl-CoA  (cytosol)
   Genes: k141_98_18

Genes: k141_75_93, k141_98_18

Subsystem: Aromatic Compound degradation